One subsystem of AGORA2 Erysipelotrichaceae nov ERR2221230, a genome-scale metabolic model of Erysipelotrichaceae nov ERR2221230, version 2.01: 10 reactions and 11 genes.

- 5-amino-1-(5-phospho-D-ribosyl)imidazole-4-carboxylate + H+ -> 5-amino-1-(5-phospho-D-ribosyl)imidazole + CO2 in the cytosol. 5aizc decarboxylase (EC 4.1.1.21), encoded by (unknown gene and ERR2221230.contigs.RAST.CDS.1004) or ERR2221230.contigs.RAST.CDS.1004.
- Adenosine + H2O -> Adenine + D-ribose in the cytosol. adenosine hydrolase (EC 3.2.2.8), encoded by ERR2221230.contigs.RAST.CDS.2001.
- 2-deoxyadenosine + phosphate <-> 2-Deoxy-D-ribose 1-phosphate + Adenine in the cytosol. Purine-Nucleoside Phosphorylase (Deoxyadenosine) (EC 2.4.2.1), encoded by ERR2221230.contigs.RAST.CDS.1962 or ERR2221230.contigs.RAST.CDS.3433 or ERR2221230.contigs.RAST.CDS.492 or ERR2221230.contigs.RAST.CDS.1813.
- Deoxyguanosine + phosphate <-> 2-Deoxy-D-ribose 1-phosphate + Guanine in the cytosol. Purine-Nucleoside Phosphorylase (Deoxyguanosine) (EC 2.4.2.1, 2.4.2.4), encoded by ERR2221230.contigs.RAST.CDS.1813 or ERR2221230.contigs.RAST.CDS.492 or ERR2221230.contigs.RAST.CDS.3433 or ERR2221230.contigs.RAST.CDS.1962.
- Deoxyinosine + phosphate <-> 2-Deoxy-D-ribose 1-phosphate + Hypoxanthine in the cytosol. Purine-Nucleoside Phosphorylase (Deoxyinosine) (EC 2.4.2.1, 2.4.2.4), encoded by ERR2221230.contigs.RAST.CDS.1813 or ERR2221230.contigs.RAST.CDS.1962 or ERR2221230.contigs.RAST.CDS.3433 or ERR2221230.contigs.RAST.CDS.492.
- Inosine + phosphate <-> Hypoxanthine + alpha-D-Ribose 1-phosphate in the cytosol. Purine-Nucleoside Phosphorylase (Inosine) (EC 2.4.2.1, 2.4.2.15), encoded by ERR2221230.contigs.RAST.CDS.1813 or ERR2221230.contigs.RAST.CDS.3433 or ERR2221230.contigs.RAST.CDS.492 or ERR2221230.contigs.RAST.CDS.1962.
- Guanosine + phosphate <-> Guanine + alpha-D-Ribose 1-phosphate in the cytosol. Purine-Nucleoside Phosphorylase (Guanosine) (EC 2.4.2.1, 2.4.2.15), encoded by ERR2221230.contigs.RAST.CDS.1813 or ERR2221230.contigs.RAST.CDS.492 or ERR2221230.contigs.RAST.CDS.3433 or ERR2221230.contigs.RAST.CDS.1962.
- H2O + IMP -> Inosine + phosphate in the cytosol. 5-Nucleotidase (IMP) (EC 3.1.3.5, 3.1.3.99), encoded by ERR2221230.contigs.RAST.CDS.3668.
- Diphosphate + Xanthosine 5-phosphate <-> 5-Phospho-alpha-D-ribose 1-diphosphate + Xanthine in the cytosol. Xanthine phosphoribosyltransferase, reversible (EC 2.4.2.22, 2.4.2.8), encoded by ERR2221230.contigs.RAST.CDS.1612 or ERR2221230.contigs.RAST.CDS.4160.
- H2O + NAD+ + Xanthine -> H+ + NADH + Urate in the cytosol. Xanthine:NAD+ Oxidoreductase (EC 1.17.1.4), encoded by unknown gene and ERR2221230.contigs.RAST.CDS.2327 and ERR2221230.contigs.RAST.CDS.2328.

Subsystem: Purine catabolism